One subsystem of AGORA2 Bacillus cereus BAG5X1 1, a genome-scale metabolic model of Bacillus cereus BAG5X1 1, version 2.01: 46 reactions and 57 genes.

1. (S)-2-methylbutanoyl-CoA:enzyme N6-(dihydrolipoyl)lysine S-(2-methylbutanoyl)transferase, EC 2.3.1.168
   2-methylbutanoyl-CoA(4-) + dihydrolipoamide <-> S-(2-Methylbutanoyl)-dihydrolipoamide + CoA  (cytosol)
   Genes: IEE_RS06515
   MetaNetX MNXR80058

2. 3-methylbutanoyl-CoA:enzyme N6-(dihydrolipoyl)lysine, EC 2.3.1.168
   dihydrolipoamide + Isovaleryl-CoA <-> S-(2-Methylbutanoyl)-dihydrolipoamide + CoA  (cytosol)
   Genes: IEE_RS06515
   MetaNetX MNXR80105

3. LPAMMBT2, EC 1.2.4.4
   2-Methyl-1-hydroxybutyl-TPP + lipoamide <-> S-(2-Methylbutanoyl)-dihydrolipoamide + Thiamine diphosphate  (cytosol)
   Genes: IEE_RS06505 and IEE_RS06510
   MetaNetX MNXR80309

4. Branched-chain alpha-keto acid dehydrogenase, E1 component, beta subunit (EC 1.2.4.4)
   3-methyl-2-oxobutanoate + H+ + Thiamine diphosphate -> 2-Methyl-1-hydroxypropyl-TPP + CO2  (cytosol)
   Genes: IEE_RS06510 and IEE_RS06505
   MetaNetX MNXR75110

5. LPAMMPT, EC 1.2.4.4
   2-Methyl-1-hydroxypropyl-TPP + lipoamide <-> S-(2-Methylpropanoyl)-dihydrolipoamide + Thiamine diphosphate  (cytosol)
   Genes: IEE_RS06510 and IEE_RS06505
   MetaNetX MNXR80306

6. 2-methylpropanoyl-coa[c]:enzyme N6-(dihydrolipoyl)lysine, EC 2.3.1.168
   dihydrolipoamide + isobutyryl-CoA(4-) <-> S-(2-Methylpropanoyl)-dihydrolipoamide + CoA  (cytosol)
   Genes: IEE_RS06515
   MetaNetX MNXR79575

7. 3 methyl 2 oxopentanoate decarboxylase, EC 1.2.4.4
   3-methyl-2-oxopentanoate + H+ + Thiamine diphosphate -> 2-Methyl-1-hydroxybutyl-TPP + CO2  (cytosol)
   Genes: IEE_RS06505 and IEE_RS06510
   MetaNetX MNXR80308

8. 4-methyl-2-oxopentanoate decarboxylase, EC 1.2.4.4
   4-methyl-2-oxopentanoate + H+ + Thiamine diphosphate -> 3-Methyl-1-hydroxybutyl-TPP + CO2  (cytosol)
   Genes: IEE_RS06505 and IEE_RS06510
   MetaNetX MNXR75112

9. LPAMMBT, EC 1.2.4.4
   3-Methyl-1-hydroxybutyl-TPP + lipoamide <-> S-(3-Methylbutanoyl)-dihydrolipoamide + Thiamine diphosphate  (cytosol)
   Genes: IEE_RS06510 and IEE_RS06505
   MetaNetX MNXR80307

10. (S)-2-Aceto-2-hydroxybutanoate pyruvate-lyase (carboxylating), EC 2.2.1.6
   2-Oxobutanoate + Hydroxy ethyl Thiamin diphosphate <-> (S)-2-Aceto-2-hydroxybutanoate + Thiamine diphosphate  (cytosol)
   Genes: 1053189.3.3857_7.peg or 1053189.3.3858_6.peg
   MetaNetX MNXR79679

11. (S)-2-Aceto-2-hydroxybutanoate isomerase, EC 1.1.1.86, 5.4.99.3
   (S)-2-Aceto-2-hydroxybutanoate <-> (R)-3-Hydroxy-3-methyl-2-oxopentanoate  (cytosol)
   Genes: (WP_002158678.1 or IEE_RS18815) or (WP_002158678.1 or IEE_RS18815)
   MetaNetX MNXR76597

12. (R)-2,3-Dihydroxy-3-methylpentanoate:NADP+ oxidoreductase, EC 1.1.1.86
   (R)-2,3-Dihydroxy-3-methylpentanoate + NADP+ <-> (R)-3-Hydroxy-3-methyl-2-oxopentanoate + H+ + NADPH  (cytosol)
   Genes: (IEE_RS18815 or WP_002158678.1) or (WP_002158678.1 or IEE_RS18815)
   MetaNetX MNXR83171

13. ketol-acid reductoisomerase (2-Acetolactate), EC 1.1.1.86
   (S)-2-Aceto-2-hydroxybutanoate + H+ + NADPH <-> (R)-2,3-Dihydroxy-3-methylpentanoate + NADP+  (cytosol)
   Genes: 1053189.3.3856.peg

14. Dihydroxy-acid dehydratase (2,3-dihydroxy-3-methylpentanoate), EC 4.2.1.9
   (R)-2,3-Dihydroxy-3-methylpentanoate -> 3-methyl-2-oxopentanoate + H2O  (cytosol)
   Genes: 1053189.3.3446.peg
   MetaNetX MNXR79704

15. Isoleucine Transaminase, EC 2.6.1.42
   2-Oxoglutarate + L-isoleucine <-> 3-methyl-2-oxopentanoate + L-glutamate  (cytosol)
   Genes: 1053189.3.3859_18.peg
   Rhea 24804; KEGG R02199; MetaNetX MNXR96228

16. Leucine Transaminase, EC 2.6.1.42, 2.6.1.6, 2.6.1.67
   2-Oxoglutarate + L-leucine <-> 4-methyl-2-oxopentanoate + L-glutamate  (cytosol)
   Genes: 1053189.3.3859_18.peg
   Rhea 18324; KEGG R01090; MetaNetX MNXR96229

17. Valine Transaminase, EC 2.6.1.42, 2.6.1.6
   2-Oxoglutarate + L-valine <-> 3-methyl-2-oxobutanoate + L-glutamate  (cytosol)
   Genes: 1053189.3.3859_18.peg
   KEGG R01214; MetaNetX MNXR96230

18. 3-methyl-2-oxobutanoate synthase, EC 2.3.3.13, 4.1.3.12
   3-Carboxy-3-hydroxy-4-methylpentanoate + CoA + H+ <-> 3-methyl-2-oxobutanoate + Acetyl-CoA + H2O  (cytosol)
   Genes: 1053189.3.3855.peg or 1053189.3.5381.peg
   MetaNetX MNXR3135

19. Valine dehydrogenase (NAD+), EC 1.4.1.23
   H2O + NAD+ + L-valine <-> 3-methyl-2-oxobutanoate + H+ + NADH + Ammonium  (cytosol)
   Genes: 1053189.3.1292.peg
   MetaNetX MNXR93715

20. pyruvatethiamin diphosphate acetaldehydetransferase, EC 2.2.1.6
   H+ + Pyruvate + Thiamine diphosphate -> CO2 + Hydroxy ethyl Thiamin diphosphate  (cytosol)
   Genes: IEE_RS13505 or ((IEE_RS18820 or WP_000822949.1) and IEE_RS18825) or (IEE_RS07455 and IEE_RS07450) or WP_002158679.1 or IEE_RS13505
   MetaNetX MNXR73600

21. 2-Acetolactate pyruvate-lyase (carboxylating), EC 2.2.1.6
   (S)-2-Acetolactate + Thiamine diphosphate <-> Hydroxy ethyl Thiamin diphosphate + Pyruvate  (cytosol)
   Genes: 1053189.3.3857_7.peg or 1053189.3.3858_6.peg
   MetaNetX MNXR70454

22. acetolactate synthase, EC 2.2.1.6
   H+ + 2 Pyruvate -> (S)-2-Acetolactate + CO2  (cytosol)
   Genes: WP_002158679.1
   MetaNetX MNXR68259

23. (S)-2-Acetolactate isomerase, EC 5.4.99.3, 1.1.1.86
   (S)-2-Acetolactate <-> 2-Oxo-3-hydroxyisovalerate  (cytosol)
   Genes: 1053189.3.3856.peg
   MetaNetX MNXR74397

24. ketol-acid reductoisomerase (2,3-dihydroxy-3-methylbutanoate), EC 1.1.1.86
   (R)-2,3-Dihydroxy-3-methylbutanoate + NADP+ <-> 2-Oxo-3-hydroxyisovalerate + H+ + NADPH  (cytosol)
   Genes: 1053189.3.3856.peg
   MetaNetX MNXR74267

25. ketol-acid reductoisomerase (2,3-dihydroxy-3-methylbutanoate), EC 1.1.1.86
   (R)-2,3-Dihydroxy-3-methylbutanoate + NADP+ <-> (S)-2-Acetolactate + H+ + NADPH  (cytosol)
   Genes: 1053189.3.3856.peg
   MetaNetX MNXR69294

26. Lipoamide synthase, EC 1.2.4.1
   S-Acetyldihydrolipoamide + Thiamine diphosphate -> Hydroxy ethyl Thiamin diphosphate + lipoamide  (cytosol)
   Genes: IEE_RS07455 and IEE_RS07450
   MetaNetX MNXR79609

27. 3-hydroxyisobutyryl-CoA hydrolase, EC 3.1.2.4
   (S)-3-Hydroxyisobutyryl-CoA + H2O -> 3-hydroxy-2-methylpropanoate + CoA + H+  (cytosol)
   Genes: (IEE_RS14680 or WP_002200575.1) or (WP_002200575.1 or IEE_RS14680)
   MetaNetX MNXR32754

28. 3 hydroxyisobutyrate dehydrogenase, EC 1.1.1.31
   3-hydroxy-2-methylpropanoate + NAD+ -> 2-methyl-3-oxopropanoate + H+ + NADH  (cytosol)
   Genes: (IEE_RS14695 or WP_002200577.1) or (IEE_RS02285 or WP_002198937.1) or (WP_002200577.1 or IEE_RS14695)
   MetaNetX MNXR2960

29. methylmalonate-semialdehyde dehydrogenase, EC 1.2.1.27
   2-methyl-3-oxopropanoate + CoA + NAD+ -> CO2 + NADH + Propanoyl-CoA  (cytosol)
   Genes: IEE_RS14690
   MetaNetX MNXR3609

30. (S)-2-methylbutanoyl-CoA:oxygen 2,3-oxidoreductase, EC 1.3.8.1
   2 2-methylbutanoyl-CoA(4-) + O2 -> 2 2-methylcrotonoyl-CoA(4-) + 2 H2O  (cytosol)
   Genes: IEE_RS00780 or IEE_RS11315 or IEE_RS14700 or IEE_RS02295 or IEE_RS00775
   MetaNetX MNXR79601

31. 3-Methylbutanoyl-CoA:(acceptor) 2,3-oxidoreductase, EC 1.3.8.4
   FAD + Isovaleryl-CoA <-> 3-methylbut-2-enoyl-CoA(4-) + FADH2  (cytosol)
   Genes: IEE_RS13925
   MetaNetX MNXR81484

32. Methylcrotonyl-CoA carboxylase ireversible, EC 6.4.1.4
   3-methylbut-2-enoyl-CoA(4-) + ATP + Bicarbonate -> trans-3-methylglutaconyl-CoA(5-) + ADP + H+ + phosphate  (cytosol)
   Genes: IEE_RS13920 and IEE_RS13900

33. (S)-3-Hydroxy-3-methylglutaryl-CoA hydro-lyase, EC 4.2.1.18
   Hydroxymethylglutaryl-CoA <-> trans-3-methylglutaconyl-CoA(5-) + H2O  (cytosol)
   Genes: (IEE_RS13905 or IEE_RS25340) or (IEE_RS25340 or IEE_RS13905)
   MetaNetX MNXR3519

34. acyl-CoA dehydrogenase (Isobutiryl-CoA), EC 1.3.8.1
   2 isobutyryl-CoA(4-) + O2 -> 2 2-Methylprop-2-enoyl-CoA + 2 H2O  (cytosol)
   Genes: IEE_RS00780 or IEE_RS14700 or IEE_RS11315 or IEE_RS02295 or IEE_RS00775
   MetaNetX MNXR428

35. (2S)-alpha-Leucine 2,3-aminomutase
   L-leucine <-> (3R)-beta-Leucine  (cytosol)
   Genes: WP_002112544.1 or WP_002200566.1 or IEE_RS02990

36. dihydroxy-acid dehydratase (2,3-dihydroxy-3-methylbutanoate), EC 4.2.1.9
   (R)-2,3-Dihydroxy-3-methylbutanoate -> 3-methyl-2-oxobutanoate + H2O  (cytosol)
   Genes: 1053189.3.3446.peg
   MetaNetX MNXR68691

37. (2R,3S)-3-methylmalate:NAD+ oxidoreductase
   D-erythro-3-Methylmalate + NAD+ -> 2-Oxobutanoate + CO2 + NADH  (cytosol)
   Genes: 1053189.3.3854.peg

38. 3-isopropylmalate dehydrogenase (EC 1.1.1.85)
   3-Carboxy-2-hydroxy-4-methylpentanoate + NAD+ <-> 3-Carboxy-4-methyl-2-oxopentanoate + H+ + NADH  (cytosol)
   Genes: 1053189.3.3854.peg
   MetaNetX MNXR3132

39. 2-Oxo-4-methyl-3-carboxypentanoate decarboxylation, EC 1.1.1.85
   3-Carboxy-4-methyl-2-oxopentanoate + H+ -> 4-methyl-2-oxopentanoate + CO2  (cytosol)
   MetaNetX MNXR3962

40. 3-isopropylmalate dehydratase, EC 4.2.1.33
   3-Carboxy-2-hydroxy-4-methylpentanoate <-> 2-Isopropylmaleate + H2O  (cytosol)
   Genes: 1053189.3.3852_16.peg or 1053189.3.3853_15.peg
   MetaNetX MNXR3134

41. 2-isopropylmalate hydratase, EC 4.2.1.33
   2-Isopropylmaleate + H2O <-> 3-Carboxy-3-hydroxy-4-methylpentanoate  (cytosol)
   Genes: 1053189.3.3852_16.peg or 1053189.3.3853_15.peg
   MetaNetX MNXR3133

42. L-leucine:NAD+ oxidoreductase(deaminating) irreversible
   H2O + L-leucine + NAD+ -> 4-methyl-2-oxopentanoate + H+ + NADH + Ammonium  (cytosol)
   Genes: 1053189.3.1292.peg

43. ile-L[c]:nad[c]+ oxidoreductase(deaminating) irreversible
   H2O + L-isoleucine + NAD+ -> 3-methyl-2-oxopentanoate + H+ + NADH + Ammonium  (cytosol)
   Genes: 1053189.3.1292.peg

44. 2-Methylacetyl-CoA thiolase, EC 2.3.1.16
   2-methylacetoacetyl-CoA(4-) + CoA -> Acetyl-CoA + Propanoyl-CoA  (cytosol)
   Genes: IEE_RS00765 or (IEE_RS07185 or IEE_RS09255 or IEE_RS02290)
   MetaNetX MNXR342

45. (2R,3S)-2-methylmalyl-CoA hydro-lyase (2-methylfumaryl-CoA-forming)
   L-erythro-3-Methylmalyl-CoA <-> H2O + H+ + Mesaconyl-CoA  (cytosol)
   Genes: WP_002199944.1 or IEE_RS25335 or WP_002088868.1 or IEE_RS04820 or WP_002111947.1 or WP_002106870.1 or WP_002158290.1 or WP_002010905.1 or WP_002106869.1 or WP_002015489.1

46. methylmalonate-semialdehyde dehydrogenase (malonic semialdehyde), EC 1.2.1.27
   CoA + 3-oxopropanoate + NAD+ -> Acetyl-CoA + CO2 + NADH  (cytosol)
   Genes: IEE_RS14690
   MetaNetX MNXR3607

Subsystem: Valine, leucine, and isoleucine metabolism